One subsystem of AGORA2 Escherichia coli 99 0815, a genome-scale metabolic model of Escherichia coli 99 0815, version 2.01: 205 reactions and 78 genes (part 1 of 2).

reaction | equation | compartment | EC | gene rule | PMID
2-Acyl-1-(1-alkenyl)-sn-glycero-3-phosphate hydrolase | 2-Acyl-1-(1-Alkenyl)-Sn-Glycero-3-Phosphate + H2O <=> 1-Alkenyl-2-acylglycerol + 2 H+ + phosphate | cytosol | - | WP_001302045.1 | -
CDPcholine:1-alkenyl-2-acylglycerol cholinephosphotransferase | 1-Alkenyl-2-acylglycerol + CDPcholine <=> Choline plasmalogen + CMP + H+ | cytosol | - | WP_001295633.1 | -
Acetyl-CoA:1-alkyl-sn-glycero-3-phosphate 2-O-acetyltransferase | 1-alkyl-sn-glycerol 3-phosphate(1-) + Acetyl-CoA + H+ <=> 2-Acetyl-1-alkyl-sn-glycero-3-phosphate + CoA | cytosol | - | WP_000989419.1 or BC13_RS14535 | -
14-methyl-hexa-decanoyl-ACP[acyl-carrier-protein] transferase | 14-methyl-hexa-decanoyl-ACP + CoA <=> acyl carrier protein + fa12coa,Anteiso-C17:0 CoA Anteisoheptadecanoyl-CoA | cytosol | 2.3.1.180 | BC13_RS27760 or BC13_RS17835 or WP_000191361.1 or BC13_RS18600 | -
2-methylbutanoyl-CoA[acyl-carrier-protein] transferase | 2-methylbutanoyl-CoA(4-) + acyl carrier protein <=> 2-methylbutanoyl-ACP,2-methylbutyryl-ACP + CoA | cytosol | 2.3.1.180 | BC13_RS18600 or BC13_RS27760 or BC13_RS17835 or WP_000191361.1 | -
12-methyl-tetra-decanoyl-ACP[acyl-carrier-protein] transferase | 12-methyl-tetra-decanoyl-ACP + CoA <=> acyl carrier protein + fa4coa,Anteiso-C15:0 CoA Anteisopentadecanoyl-CoA | cytosol | 2.3.1.180 | BC13_RS18600 or BC13_RS17835 or WP_000191361.1 or BC13_RS27760 | -
2-methylpropionyl-CoA[acyl-carrier-protein] transferase | acyl carrier protein + isobutyryl-CoA(4-) <=> 2-methylpropionyl-ACP,isobutyryl-ACP + CoA | cytosol | 2.3.1.180 | BC13_RS18600 or BC13_RS17835 or WP_000191361.1 or BC13_RS27760 | -
14-methyl-pentadecanoyl-ACP[acyl-carrier-protein] transferase | 14-methyl-pentadecanoyl-ACP + CoA <=> acyl carrier protein + fa6coa,Iso-C16:0 CoA Isohexadecanoyl-CoA | cytosol | 2.3.1.180 | WP_000191361.1 or BC13_RS17835 or BC13_RS27760 or BC13_RS18600 | -
15-methyl-hexa-decanoyl-ACP[acyl-carrier-protein] transferase | 15-methyl-hexa-decanoyl-ACP + CoA <=> acyl carrier protein + fa11coa, Iso-C17:0 CoA Isoheptadecanoyl-CoA | cytosol | 2.3.1.180 | BC13_RS18600 or BC13_RS27760 or BC13_RS17835 or WP_000191361.1 | -
13-methyl-tetra-decanoyl-ACP[acyl-carrier-protein] transferase | 13-methyl-tetra-decanoyl-ACP + CoA <=> acyl carrier protein + fa3coa,Iso-C15:0 CoA Isopentadecanoyl-CoA | cytosol | 2.3.1.180 | BC13_RS18600 or WP_000191361.1 or BC13_RS17835 or BC13_RS27760 | -
12-methyl-tridecanoyl-ACP[acyl-carrier-protein] transferase | 12-methyl-tridecanoyl-ACP + CoA <=> acyl carrier protein + fa1coa,Iso-C14:0 CoA Isotetradecanoyl-CoA | cytosol | 2.3.1.180 | BC13_RS27760 or BC13_RS17835 or WP_000191361.1 or BC13_RS18600 | -
3-methylbutanoyl-CoA[acyl-carrier-protein] transferase | acyl carrier protein + Isovaleryl-CoA <=> 3-methylbutanoyl-ACP,isovaleryl-ACP + CoA | cytosol | 2.3.1.180 | WP_000191361.1 or BC13_RS17835 or BC13_RS27760 or BC13_RS18600 | -
hexadecanoyl-ACP[acyl-carrier-protein] transferase | CoA + Palmitoyl-ACP (n-C16:0ACP) <=> acyl carrier protein + Palmitoyl-CoA (n-C16:0CoA) | cytosol | 2.3.1.180 | BC13_RS18600 or BC13_RS27760 or WP_000191361.1 or BC13_RS17835 | -
stearyl-ACP[acyl-carrier-protein] transferase | CoA + Octadecanoyl-ACP (n-C18:0ACP) <=> acyl carrier protein + Stearoyl-CoA (n-C18:0CoA) | cytosol | 2.3.1.180 | BC13_RS18600 or BC13_RS27760 or WP_000191361.1 or BC13_RS17835 | -
tetradecanoyl-ACP[acyl-carrier-protein] transferase | CoA + Myristoyl-ACP (n-C14:0ACP) <=> acyl carrier protein + Tetradecanoyl-CoA (n-C14:0CoA) | cytosol | 2.3.1.180 | WP_000191361.1 or BC13_RS17835 or BC13_RS27760 or BC13_RS18600 | -
myristoyl-1-acylglycerol-3-phosphate O-acyltransferase | 1-tetradecanoyl-sn-glycerol 3-phosphate + Tetradecanoyl-CoA (n-C14:0CoA) => CoA + 1,2-ditetradecanoyl-sn-glycerol 3-phosphate | cytosol | 2.3.1.51 | WP_000965712.1 or BC13_RS07375 | -
CDP-diacylglycerol synthetase (n-C14:0) | CTP + H+ + 1,2-ditetradecanoyl-sn-glycerol 3-phosphate => CDP-1,2-ditetradecanoylglycerol + Diphosphate | cytosol | 2.7.7.41 | BC13_RS16095 or WP_000890958.1 or WP_000922446.1 or BC13_RS22785 | -
CDP-Diacylglycerol pyrophostatase (n-C14:0) | CDP-1,2-ditetradecanoylglycerol + H2O => CMP + 2 H+ + 1,2-ditetradecanoyl-sn-glycerol 3-phosphate | cytosol | 3.6.1.26 | BC13_RS03175 or WP_000708998.1 | -
Phosphatidylglycerol synthase (n-C14:0) | CDP-1,2-ditetradecanoylglycerol + Glycerol 3-phosphate => CMP + H+ + Phosphatidylglycerophosphate (ditetradecanoyl, n-C14:0) | cytosol | 2.7.8.5 | BC13_RS16100 or WP_001160187.1 or BC13_RS13560 | -
phosphatidylglycerol phosphate phosphatase (n-C14:0) | H2O + Phosphatidylglycerophosphate (ditetradecanoyl, n-C14:0) => Phosphatidylglycerol (ditetradecanoyl, n-C14:0) + phosphate | cytosol | 3.1.3.27 | (WP_000154043.1 or BC13_RS21495) or (WP_001256538.1 or BC13_RS16530) | -
myristoyl-cardiolipin synthase | 2 Phosphatidylglycerol (ditetradecanoyl, n-C14:0) <=> cardiolipin (tetratetradecanoyl, n-C14:0) + Glycerol | cytosol | 2.7.8.- | BC13_RS16925 or BC13_RS19705 | -
palmitoyl-cardiolipin synthase | 2 Phosphatidylglycerol (dihexadecanoyl, n-C16:0) <=> cardiolipin (tetrahexadecanoyl, n-C16:0) + Glycerol | cytosol | 2.7.8.- | BC13_RS19705 or BC13_RS16925 | -
stearoyl-cardiolipin synthase | 2 Phosphatidylglycerol (dioctadecanoyl, n-C18:0) <=> cardiolipin (tetraoctadecanoyl, n-C18:0) + Glycerol | cytosol | 2.7.8.- | BC13_RS19705 or BC13_RS16925 | -
anteisopentadecanoyl-cardiolipin synthase | 2 Phosphatidylglycerol (12-methyl-tetradecanoyl, anteiso-C15) <=> cardiolipin (12-methyl-tetradecanoyl, anteiso-C15) + Glycerol | cytosol | 2.7.8.- | BC13_RS19705 or BC13_RS16925 | -
anteisoheptadecanoyl-cardiolipin synthase | 2 Phosphatidylglycerol (14-methyl-hexadecanoyl, anteiso-C17) <=> cardiolipin (14-methyl-hexadecanoyl, anteiso-C17) + Glycerol | cytosol | 2.7.8.- | BC13_RS19705 or BC13_RS16925 | -
isotetradecanoyl-cardiolipin synthase | 2 Phosphatidylglycerol (12-methyltridecanoyl, iso-C14) <=> cardiolipin (12-methyl-tridecanoyl, iso-C14) + Glycerol | cytosol | 2.7.8.- | BC13_RS16925 or BC13_RS19705 | -
isopentadecanoyl-cardiolipin synthase | 2 Phosphatidylglycerol (13-methyltetradecanoyl, iso-C15) <=> cardiolipin (13-methyl-tetradecanoyl, iso-C15) + Glycerol | cytosol | 2.7.8.- | BC13_RS16925 or BC13_RS19705 | -
isohexadecanoyl-cardiolipin synthase | 2 Phosphatidylglycerol (14-methylpentadecanoyl, iso-C16) <=> cardiolipin (14-methyl-pentadecanoyl, iso-C16) + Glycerol | cytosol | 2.7.8.- | BC13_RS19705 or BC13_RS16925 | -
isoheptadecanoyl-cardiolipin synthase | 2 Phosphatidylglycerol (15-methyl-hexadecanoyl, iso-C17) <=> cardiolipin (15-methyl-hexadecanoyl, iso-C17) + Glycerol | cytosol | 2.7.8.- | BC13_RS19705 or BC13_RS16925 | -
Glycerol dehydrogenase | Glycerol + NAD+ => glycerone + H+ + NADH | cytosol | 1.1.1.6 | (BC13_RS20675 or BC13_RS03020 or WP_000374012.1) or (WP_000374012.1 or BC13_RS03020 or BC13_RS20675) | -
Glycerol Kinase | ATP + Glycerol => ADP + Glycerol 3-phosphate + H+ | cytosol | 2.7.1.30 | WP_000136788.1 or BC13_RS03135 | -
glycerol-3-phosphate acyltransferase (C12:0) | Dodecanoyl-ACP (n-C12:0ACP) + Glycerol 3-phosphate => 1-acyl-sn-glycerol 3-phosphate(2-) + acyl carrier protein | cytosol | 2.3.1.15 | (BC13_RS02355 or WP_001272796.1) or (BC13_RS17845 and BC13_RS07185) | -
1-tetradecanoyl-sn-glycerol 3-phosphate O-acyltransferase (n-C12:0) | 1-acyl-sn-glycerol 3-phosphate(2-) + Dodecanoyl-ACP (n-C12:0ACP) => acyl carrier protein + 1,2-didodecanoyl-sn-glycerol 3-phosphate | cytosol | 2.3.1.51 | WP_000965712.1 or BC13_RS07375 | -
CDP-diacylglycerol synthetase (n-C12:0) | CTP + H+ + 1,2-didodecanoyl-sn-glycerol 3-phosphate => CDP-1,2-didodecanoylglycerol + Diphosphate | cytosol | 2.7.7.41 | WP_000890958.1 or BC13_RS22785 or WP_000922446.1 or BC13_RS16095 | -
CDP-Diacylglycerol pyrophostatase (n-C12:0) | CDP-1,2-didodecanoylglycerol + H2O => CMP + 2 H+ + 1,2-didodecanoyl-sn-glycerol 3-phosphate | cytosol | 3.6.1.26 | WP_000708998.1 or BC13_RS03175 | -
Phosphatidylglycerol synthase (n-C12:0) | CDP-1,2-didodecanoylglycerol + Glycerol 3-phosphate => CMP + H+ + Phosphatidylglycerophosphate (didodecanoyl, n-C12:0) | cytosol | 2.7.8.5 | BC13_RS13560 or WP_001160187.1 or BC13_RS16100 | -
phosphatidylglycerol phosphate phosphatase (n-C14:0) | H2O + Phosphatidylglycerophosphate (didodecanoyl, n-C12:0) => Phosphatidylglycerol (didodecanoyl, n-C12:0) + phosphate | cytosol | 3.1.3.27 | (BC13_RS21495 or WP_000154043.1) or (BC13_RS16530 or WP_001256538.1) | -
Phosphatidylserine syntase (n-C12:0) | CDP-1,2-didodecanoylglycerol + L-serine => CMP + H+ + phosphatidylserine (didodecanoyl, n-C12:0) | cytosol | 2.7.8.8 | BC13_RS09300 | -
Phosphatidylserine decarboxylase (n-C12:0) | H+ + phosphatidylserine (didodecanoyl, n-C12:0) => CO2 + phosphatidylethanolamine (didodecanoyl, n-C12:0) | cytosol | 4.1.1.65 | BC13_RS01710 or WP_001685947.1 | -
Lysophospholipase L1 (2-acylglycerophosphotidate, n-C12:0) | 1-acyl-sn-glycerol 3-phosphate(2-) + H2O => laurate + Glycerol 3-phosphate + H+ | cytosol | 3.1.1.5 | WP_000487652.1 or BC13_RS03415 | -
glycerol-3-phosphate acyltransferase (C14:0) | Glycerol 3-phosphate + Myristoyl-ACP (n-C14:0ACP) => 1-tetradecanoyl-sn-glycerol 3-phosphate + acyl carrier protein | cytosol | 2.3.1.15 | (WP_001272796.1 or BC13_RS02355) or (BC13_RS07185 and BC13_RS17845) | -
1-tetradecanoyl-sn-glycerol 3-phosphate O-acyltransferase (n-C14:0) | 1-tetradecanoyl-sn-glycerol 3-phosphate + Myristoyl-ACP (n-C14:0ACP) => acyl carrier protein + 1,2-ditetradecanoyl-sn-glycerol 3-phosphate | cytosol | 2.3.1.51 | WP_000965712.1 or BC13_RS07375 | -
Lysophospholipase L1 (2-acylglycerophosphotidate, n-C14:0) | 1-tetradecanoyl-sn-glycerol 3-phosphate + H2O => Glycerol 3-phosphate + H+ + tetradecanoate (n-C14:0) | cytosol | 3.1.1.5 | WP_000487652.1 or BC13_RS03415 | -
glycerol-3-phosphate acyltransferase (C14:1) | Glycerol 3-phosphate + cis-tetradec-7-enoyl-[acyl-carrier protein] (n-C14:1) => 1-tetradec-7-enoyl-sn-glycerol 3-phosphate + acyl carrier protein | cytosol | 2.3.1.15 | (BC13_RS02355 or WP_001272796.1) or (BC13_RS07185 and BC13_RS17845) | -
1-tetradec-7-enoyl-sn-glycerol 3-phosphate O-acyltransferase (n-C14:1) | 1-tetradec-7-enoyl-sn-glycerol 3-phosphate + cis-tetradec-7-enoyl-[acyl-carrier protein] (n-C14:1) => acyl carrier protein + 1,2-ditetradec-7-enoyl-sn-glycerol 3-phosphate | cytosol | 2.3.1.51 | BC13_RS07375 or WP_000965712.1 | -
CDP-diacylglycerol synthetase (n-C14:1) | CTP + H+ + 1,2-ditetradec-7-enoyl-sn-glycerol 3-phosphate => CDP-1,2-ditetradec-7-enoylglycerol + Diphosphate | cytosol | 2.7.7.41 | BC13_RS16095 or WP_000890958.1 or WP_000922446.1 or BC13_RS22785 | -
CDP-Diacylglycerol pyrophostatase (n-C14:1) | CDP-1,2-ditetradec-7-enoylglycerol + H2O => CMP + 2 H+ + 1,2-ditetradec-7-enoyl-sn-glycerol 3-phosphate | cytosol | 3.6.1.26 | WP_000708998.1 or BC13_RS03175 | -
Phosphatidylglycerol synthase (n-C14:1) | CDP-1,2-ditetradec-7-enoylglycerol + Glycerol 3-phosphate => CMP + H+ + Phosphatidylglycerophosphate (ditetradec-7-enoyl, n-C14:1) | cytosol | 2.7.8.5 | BC13_RS16100 or WP_001160187.1 or BC13_RS13560 | -
phosphatidylglycerol phosphate phosphatase (n-C14:1) | H2O + Phosphatidylglycerophosphate (ditetradec-7-enoyl, n-C14:1) => Phosphatidylglycerol (ditetradec-7-enoyl, n-C14:1) + phosphate | cytosol | 3.1.3.27 | (WP_000154043.1 or BC13_RS21495) or (WP_001256538.1 or BC13_RS16530) | -
Phosphatidylserine syntase (n-C14:1) | CDP-1,2-ditetradec-7-enoylglycerol + L-serine => CMP + H+ + phosphatidylserine (ditetradec-7-enoyl, n-C14:1) | cytosol | 2.7.8.8 | BC13_RS09300 | -
Phosphatidylserine decarboxylase (n-C14:1) | H+ + phosphatidylserine (ditetradec-7-enoyl, n-C14:1) => CO2 + phosphatidylethanolamine (ditetradec-7-enoyl, n-C14:1) | cytosol | 4.1.1.65 | BC13_RS01710 or WP_001685947.1 | -
Lysophospholipase L1 (2-acylglycerophosphotidate, n-C14:1) | 1-tetradec-7-enoyl-sn-glycerol 3-phosphate + H2O => Glycerol 3-phosphate + H+ + tetradecenoate (n-C14:1) | cytosol | 3.1.1.5 | WP_000487652.1 or BC13_RS03415 | -
glycerol-3-phosphate acyltransferase (C16:0) | Glycerol 3-phosphate + Palmitoyl-ACP (n-C16:0ACP) => 1-hexadecanoyl-sn-glycerol 3-phosphate + acyl carrier protein | cytosol | 2.3.1.15 | (WP_001272796.1 or BC13_RS02355) or (BC13_RS17845 and BC13_RS07185) | -
palmitoyl-1-acylglycerol-3-phosphate O-acyltransferase | 1-hexadecanoyl-sn-glycerol 3-phosphate + Palmitoyl-CoA (n-C16:0CoA) => CoA + 1,2-dihexadecanoyl-sn-glycerol 3-phosphate | cytosol | 2.3.1.51 | BC13_RS07375 or WP_000965712.1 | -
CDP-diacylglycerol synthetase (n-C16:0) | CTP + H+ + 1,2-dihexadecanoyl-sn-glycerol 3-phosphate => CDP-1,2-dihexadecanoylglycerol + Diphosphate | cytosol | 2.7.7.41 | BC13_RS16095 or WP_000922446.1 or BC13_RS22785 or WP_000890958.1 | -
CDP-Diacylglycerol pyrophostatase (n-C16:0) | CDP-1,2-dihexadecanoylglycerol + H2O => CMP + 2 H+ + 1,2-dihexadecanoyl-sn-glycerol 3-phosphate | cytosol | 3.6.1.26 | BC13_RS03175 or WP_000708998.1 | -
Phosphatidylglycerol synthase (n-C16:0) | CDP-1,2-dihexadecanoylglycerol + Glycerol 3-phosphate => CMP + H+ + Phosphatidylglycerophosphate (dihexadecanoyl, n-C16:0) | cytosol | 2.7.8.5 | BC13_RS16100 or BC13_RS13560 or WP_001160187.1 | -
phosphatidylglycerol phosphate phosphatase (n-C16:0) | H2O + Phosphatidylglycerophosphate (dihexadecanoyl, n-C16:0) => Phosphatidylglycerol (dihexadecanoyl, n-C16:0) + phosphate | cytosol | 3.1.3.27 | (BC13_RS21495 or WP_000154043.1) or (WP_001256538.1 or BC13_RS16530) | -
Phosphatidylserine syntase (n-C16:0) | CDP-1,2-dihexadecanoylglycerol + L-serine => CMP + H+ + phosphatidylserine (dihexadecanoyl, n-C16:0) | cytosol | 2.7.8.8 | BC13_RS09300 | -
Phosphatidylserine decarboxylase (n-C16:0) | H+ + phosphatidylserine (dihexadecanoyl, n-C16:0) => CO2 + phosphatidylethanolamine (dihexadecanoyl, n-C16:0) | cytosol | 4.1.1.65 | BC13_RS01710 or WP_001685947.1 | -
1-hexadecanoyl-sn-glycerol 3-phosphate O-acyltransferase (n-C16:0) | 1-hexadecanoyl-sn-glycerol 3-phosphate + Palmitoyl-ACP (n-C16:0ACP) => acyl carrier protein + 1,2-dihexadecanoyl-sn-glycerol 3-phosphate | cytosol | 2.3.1.51 | BC13_RS07375 or WP_000965712.1 | -
Lysophospholipase L1 (2-acylglycerophosphotidate, n-C16:0) | 1-hexadecanoyl-sn-glycerol 3-phosphate + H2O => Glycerol 3-phosphate + H+ + Hexadecanoate (n-C16:0) | cytosol | 3.1.1.5 | BC13_RS03415 or WP_000487652.1 | -
glycerol-3-phosphate acyltransferase (C16:1) | Glycerol 3-phosphate + cis-hexadec-9-enoyl-[acyl-carrier protein] (n-C16:1) => 1-hexadec-9-enoyl-sn-glycerol 3-phosphate + acyl carrier protein | cytosol | 2.3.1.15 | (BC13_RS02355 or WP_001272796.1) or (BC13_RS17845 and BC13_RS07185) | -
1-hexadec-7-enoyl-sn-glycerol 3-phosphate O-acyltransferase (n-C16:1) | 1-hexadec-9-enoyl-sn-glycerol 3-phosphate + cis-hexadec-9-enoyl-[acyl-carrier protein] (n-C16:1) => acyl carrier protein + 1,2-dihexadec-9-enoyl-sn-glycerol 3-phosphate | cytosol | 2.3.1.51 | BC13_RS07375 or WP_000965712.1 | -
CDP-diacylglycerol synthetase (n-C16:1) | CTP + H+ + 1,2-dihexadec-9-enoyl-sn-glycerol 3-phosphate => CDP-1,2-dihexadec-9-enoylglycerol + Diphosphate | cytosol | 2.7.7.41 | BC13_RS16095 or WP_000922446.1 or BC13_RS22785 or WP_000890958.1 | -
CDP-Diacylglycerol pyrophostatase (n-C16:1) | CDP-1,2-dihexadec-9-enoylglycerol + H2O => CMP + 2 H+ + 1,2-dihexadec-9-enoyl-sn-glycerol 3-phosphate | cytosol | 3.6.1.26 | BC13_RS03175 or WP_000708998.1 | -
Phosphatidylglycerol synthase (n-C16:1) | CDP-1,2-dihexadec-9-enoylglycerol + Glycerol 3-phosphate => CMP + H+ + Phosphatidylglycerophosphate (dihexadec-9-enoyl, n-C16:1) | cytosol | 2.7.8.5 | BC13_RS16100 or BC13_RS13560 or WP_001160187.1 | -
phosphatidylglycerol phosphate phosphatase (n-C16:1) | H2O + Phosphatidylglycerophosphate (dihexadec-9-enoyl, n-C16:1) => Phosphatidylglycerol (dihexadec-9-enoyl, n-C16:1) + phosphate | cytosol | 3.1.3.27 | (WP_000154043.1 or BC13_RS21495) or (WP_001256538.1 or BC13_RS16530) | -
Phosphatidylserine syntase (n-C16:1) | CDP-1,2-dihexadec-9-enoylglycerol + L-serine => CMP + H+ + phosphatidylserine (dihexadec-9-enoyl, n-C16:1) | cytosol | 2.7.8.8 | BC13_RS09300 | -
Phosphatidylserine decarboxylase (n-C16:1) | H+ + phosphatidylserine (dihexadec-9-enoyl, n-C16:1) => CO2 + phosphatidylethanolamine (dihexadec-9enoyl, n-C16:1) | cytosol | 4.1.1.65 | WP_001685947.1 or BC13_RS01710 | -
Lysophospholipase L1 (2-acylglycerophosphotidate, n-C16:1) | 1-hexadec-9-enoyl-sn-glycerol 3-phosphate + H2O => Glycerol 3-phosphate + H+ + Hexadecenoate (n-C16:1) | cytosol | 3.1.1.5 | BC13_RS03415 or WP_000487652.1 | -
glycerol-3-phosphate acyltransferase (C18:0) | Glycerol 3-phosphate + Octadecanoyl-ACP (n-C18:0ACP) => 1-octadecanoyl-sn-glycerol 3-phosphate + acyl carrier protein | cytosol | 2.3.1.15 | (BC13_RS02355 or WP_001272796.1) or (BC13_RS17845 and BC13_RS07185) | -
stearoyl-1-acylglycerol-3-phosphate O-acyltransferase | 1-octadecanoyl-sn-glycerol 3-phosphate + Stearoyl-CoA (n-C18:0CoA) => CoA + 1,2-dioctadecanoyl-sn-glycerol 3-phosphate | cytosol | 2.3.1.51 | WP_000965712.1 or BC13_RS07375 | -
CDP-diacylglycerol synthetase (n-C18:0) | CTP + H+ + 1,2-dioctadecanoyl-sn-glycerol 3-phosphate => CDP-1,2-dioctadecanoylglycerol + Diphosphate | cytosol | 2.7.7.41 | WP_000890958.1 or BC13_RS22785 or WP_000922446.1 or BC13_RS16095 | -
CDP-Diacylglycerol pyrophostatase (n-C18:0) | CDP-1,2-dioctadecanoylglycerol + H2O => CMP + 2 H+ + 1,2-dioctadecanoyl-sn-glycerol 3-phosphate | cytosol | 3.6.1.26 | BC13_RS03175 or WP_000708998.1 | -
Phosphatidylglycerol synthase (n-C18:0) | CDP-1,2-dioctadecanoylglycerol + Glycerol 3-phosphate => CMP + H+ + Phosphatidylglycerophosphate (dioctadecanoyl, n-C18:0) | cytosol | 2.7.8.5 | BC13_RS16100 or BC13_RS13560 or WP_001160187.1 | -
phosphatidylglycerol phosphate phosphatase (n-C18:0) | H2O + Phosphatidylglycerophosphate (dioctadecanoyl, n-C18:0) => Phosphatidylglycerol (dioctadecanoyl, n-C18:0) + phosphate | cytosol | 3.1.3.27 | (BC13_RS21495 or WP_000154043.1) or (BC13_RS16530 or WP_001256538.1) | -
Phosphatidylserine syntase (n-C18:0) | CDP-1,2-dioctadecanoylglycerol + L-serine => CMP + H+ + phosphatidylserine (dioctadecanoyl, n-C18:0) | cytosol | 2.7.8.8 | BC13_RS09300 | -
Phosphatidylserine decarboxylase (n-C18:0) | H+ + phosphatidylserine (dioctadecanoyl, n-C18:0) => CO2 + phosphatidylethanolamine (dioctadecanoyl, n-C18:0) | cytosol | 4.1.1.65 | BC13_RS01710 or WP_001685947.1 | -
1-octadecanoyl-sn-glycerol 3-phosphate O-acyltransferase (n-C18:0) | 1-octadecanoyl-sn-glycerol 3-phosphate + Octadecanoyl-ACP (n-C18:0ACP) => acyl carrier protein + 1,2-dioctadecanoyl-sn-glycerol 3-phosphate | cytosol | 2.3.1.51 | WP_000965712.1 or BC13_RS07375 | -
Lysophospholipase L1 (2-acylglycerophosphotidate, n-C18:0) | 1-octadecanoyl-sn-glycerol 3-phosphate + H2O => Glycerol 3-phosphate + H+ + octadecanoate (n-C18:0) | cytosol | 3.1.1.5 | BC13_RS03415 or WP_000487652.1 | -
glycerol-3-phosphate acyltransferase (C18:1) | Glycerol 3-phosphate + cis-octadec-11-enoyl-[acyl-carrier protein] (n-C18:1) => 1-octadec-11-enoyl-sn-glycerol 3-phosphate + acyl carrier protein | cytosol | 2.3.1.15 | (WP_001272796.1 or BC13_RS02355) or (BC13_RS17845 and BC13_RS07185) | -
1-octadec-7-enoyl-sn-glycerol 3-phosphate O-acyltransferase (n-C18:1) | 1-octadec-11-enoyl-sn-glycerol 3-phosphate + cis-octadec-11-enoyl-[acyl-carrier protein] (n-C18:1) => acyl carrier protein + 1,2-dioctadec-11-enoyl-sn-glycerol 3-phosphate | cytosol | 2.3.1.51 | WP_000965712.1 or BC13_RS07375 | -
CDP-diacylglycerol synthetase (n-C18:1) | CTP + H+ + 1,2-dioctadec-11-enoyl-sn-glycerol 3-phosphate => CDP-1,2-dioctadec-11-enoylglycerol + Diphosphate | cytosol | 2.7.7.41 | WP_000890958.1 or BC13_RS22785 or WP_000922446.1 or BC13_RS16095 | -
CDP-Diacylglycerol pyrophostatase (n-C18:1) | CDP-1,2-dioctadec-11-enoylglycerol + H2O => CMP + 2 H+ + 1,2-dioctadec-11-enoyl-sn-glycerol 3-phosphate | cytosol | 3.6.1.26 | WP_000708998.1 or BC13_RS03175 | -
Phosphatidylglycerol synthase (n-C18:1) | CDP-1,2-dioctadec-11-enoylglycerol + Glycerol 3-phosphate => CMP + H+ + Phosphatidylglycerophosphate (dioctadec-11-enoyl, n-C18:1) | cytosol | 2.7.8.5 | BC13_RS16100 or BC13_RS13560 or WP_001160187.1 | -
phosphatidylglycerol phosphate phosphatase (n-C18:1) | H2O + Phosphatidylglycerophosphate (dioctadec-11-enoyl, n-C18:1) => Phosphatidylglycerol (dioctadec-11-enoyl, n-C18:1) + phosphate | cytosol | 3.1.3.27 | (WP_000154043.1 or BC13_RS21495) or (BC13_RS16530 or WP_001256538.1) | -
Phosphatidylserine syntase (n-C18:1) | CDP-1,2-dioctadec-11-enoylglycerol + L-serine => CMP + H+ + phosphatidylserine (dioctadec-11-enoyl, n-C18:1) | cytosol | 2.7.8.8 | BC13_RS09300 | -
Phosphatidylserine decarboxylase (n-C18:1) | H+ + phosphatidylserine (dioctadec-11-enoyl, n-C18:1) => CO2 + phosphatidylethanolamine (dioctadec-11-enoyl, n-C18:1) | cytosol | 4.1.1.65 | WP_001685947.1 or BC13_RS01710 | -
Lysophospholipase L1 (2-acylglycerophosphotidate, n-C18:1) | 1-octadec-11-enoyl-sn-glycerol 3-phosphate + H2O => Glycerol 3-phosphate + H+ + octadecenoate (n-C18:1) | cytosol | 3.1.1.5 | BC13_RS03415 or WP_000487652.1 | -
anteisopentadecanoyl-glycerol-3-phosphate O-acyltransferase | fa4coa,Anteiso-C15:0 CoA Anteisopentadecanoyl-CoA + Glycerol 3-phosphate + H+ => 1-anteisopentadecanoyl-sn-glycerol 3-phosphate (12-methyl-tetradecanoyl, anteiso-C15) + CoA | cytosol | 2.3.1.15 | (BC13_RS02355 or WP_001272796.1) or (BC13_RS07185 and BC13_RS17845) | -
anteisopentadecanoyl-1-acylglycerol-3-phosphate O-acyltransferase | 1-anteisopentadecanoyl-sn-glycerol 3-phosphate (12-methyl-tetradecanoyl, anteiso-C15) + fa4coa,Anteiso-C15:0 CoA Anteisopentadecanoyl-CoA => CoA + H+ + 1,2-dianteisopentadecanoyl-sn-glycerol 3-phosphate (12-methyl-tetradecanoyl, anteiso-C15) | cytosol | 2.3.1.51 | BC13_RS07375 or WP_000965712.1 | -
anteisopentadecanoyl-phosphatidate cytidylyltransferase | CTP + H+ + 1,2-dianteisopentadecanoyl-sn-glycerol 3-phosphate (12-methyl-tetradecanoyl, anteiso-C15) => CDP-1,2-dianteisopentadecanoylglycerol (12-methyl-tetradecanoyl, anteiso-C15) + Diphosphate | cytosol | 2.7.7.41 | BC13_RS16095 or BC13_RS22785 or WP_000922446.1 or WP_000890958.1 | -
anteisopentadecanoyl-CDPdiacylglycerolsn-glycerol-3-phosphate 3-phosphatidyltransferase | CDP-1,2-dianteisopentadecanoylglycerol (12-methyl-tetradecanoyl, anteiso-C15) + Glycerol 3-phosphate => CMP + H+ + Phosphatidylglycerophosphate (12-methyl-tetradecanoyl, anteiso-C15) | cytosol | 2.7.8.5 | BC13_RS16100 or BC13_RS13560 or WP_001160187.1 | -
anteisopentadecanoyl-Phosphatidylglycerophosphate phosphohydrolase | H2O + Phosphatidylglycerophosphate (12-methyl-tetradecanoyl, anteiso-C15) => Phosphatidylglycerol (12-methyl-tetradecanoyl, anteiso-C15) + phosphate | cytosol | 3.1.3.27 | (WP_000154043.1 or BC13_RS21495) or (WP_001256538.1 or BC13_RS16530) | -
anteisopentadecanoyl-CDPdiacylglycerol-serine O-phosphatidyltransferase | CDP-1,2-dianteisopentadecanoylglycerol (12-methyl-tetradecanoyl, anteiso-C15) + L-serine => CMP + H+ + Phosphatidylserine (12-methyl-tetradecanoyl, anteiso-C15) | cytosol | 2.7.8.8 | BC13_RS09300 | -
anteisopentadecanoyl-phosphatidylserine decarboxylase | H+ + Phosphatidylserine (12-methyl-tetradecanoyl, anteiso-C15) => CO2 + Phosphatidylethanolamine (12-methyl-tetradecanoyl, anteiso-C15) | cytosol | 4.1.1.65 | BC13_RS01710 or WP_001685947.1 | -
anteisoheptadecanoyl-glycerol-3-phosphate O-acyltransferase | fa12coa,Anteiso-C17:0 CoA Anteisoheptadecanoyl-CoA + Glycerol 3-phosphate => 1-anteisoheptadecanoyl-sn-glycerol 3-phosphate (14-methyl-hexadecanoyl, anteiso-C17) + CoA | cytosol | 2.3.1.15 | (WP_001272796.1 or BC13_RS02355) or (BC13_RS17845 and BC13_RS07185) | -
anteisoheptadecanoyl-1-acylglycerol-3-phosphate O-acyltransferase | 1-anteisoheptadecanoyl-sn-glycerol 3-phosphate (14-methyl-hexadecanoyl, anteiso-C17) + fa12coa,Anteiso-C17:0 CoA Anteisoheptadecanoyl-CoA => CoA + 1,2-dianteisoheptadecanoyl-sn-glycerol 3-phosphate (14-methyl-hexadecanoyl, anteiso-C17) | cytosol | 2.3.1.51 | WP_000965712.1 or BC13_RS07375 | -
anteisoheptadecanoyl-phosphatidate cytidylyltransferase | CTP + H+ + 1,2-dianteisoheptadecanoyl-sn-glycerol 3-phosphate (14-methyl-hexadecanoyl, anteiso-C17) => CDP-1,2-dianteisoheptadecanoylglycerol (14-methyl-hexadecanoyl, anteiso-C17) + Diphosphate | cytosol | 2.7.7.41 | BC13_RS16095 or BC13_RS22785 or WP_000922446.1 or WP_000890958.1 | -
anteisoheptadecanoyl-CDPdiacylglycerolsn-glycerol-3-phosphate 3-phosphatidyltransferase | CDP-1,2-dianteisoheptadecanoylglycerol (14-methyl-hexadecanoyl, anteiso-C17) + Glycerol 3-phosphate => CMP + H+ + Phosphatidylglycerophosphate (14-methyl-hexadecanoyl, anteiso-C17) | cytosol | 2.7.8.5 | BC13_RS16100 or WP_001160187.1 or BC13_RS13560 | -
anteisoheptadecanoyl-Phosphatidylglycerophosphate phosphohydrolase | H2O + Phosphatidylglycerophosphate (14-methyl-hexadecanoyl, anteiso-C17) => Phosphatidylglycerol (14-methyl-hexadecanoyl, anteiso-C17) + phosphate | cytosol | 3.1.3.27 | (WP_000154043.1 or BC13_RS21495) or (WP_001256538.1 or BC13_RS16530) | -
anteisoheptadecanoyl-CDPdiacylglycerol-serine O-phosphatidyltransferase | CDP-1,2-dianteisoheptadecanoylglycerol (14-methyl-hexadecanoyl, anteiso-C17) + L-serine => CMP + H+ + Phosphatidylserine (14-methyl-hexadecanoyl, anteiso-C17) | cytosol | 2.7.8.8 | BC13_RS09300 | -

Subsystem: Glycerophospholipid metabolism